Cardiolipin Biosynthesis CL(8:0/12:0/14:0/i-16:0) (SMP0227067)

Organism: Homo sapiens
Category: Metabolite Pathway / Metabolic

Summary:
Cardiolipin (CL) is an important component of the inner mitochondrial membrane where it constitutes about 20% of the total lipid composition. It is essential for the optimal function of numerous enzymes that are involved in mitochondrial energy metabolism (Wikipedia). Cardiolipin biosynthesis occurs mainly in the mitochondria, but there also exists an alternative synthesis route for CDP-diacylglycerol that takes place in the endoplasmic reticulum. This second route may supplement this pathway. All membrane-localized enzymes are coloured dark green in the image. First, dihydroxyacetone phosphate (or glycerone phosphate) from glycolysis is used by the cytosolic enzyme glycerol-3-phosphate dehydrogenase [NAD(+)] to synthesize sn-glycerol 3-phosphate. Second, the mitochondrial outer membrane enzyme glycerol-3-phosphate acyltransferase esterifies an acyl-group to the sn-1 position of sn-glycerol 3-phosphate to form 1-acyl-sn-glycerol 3-phosphate (lysophosphatidic acid or LPA). Third, the enzyme 1-acyl-sn-glycerol-3-phosphate acyltransferase converts LPA into phosphatidic acid (PA or 1,2-diacyl-sn-glycerol 3-phosphate) by esterifying an acyl-group to the sn-2 position of the glycerol backbone. PA is then transferred to the inner mitochondrial membrane to continue cardiolipin synthesis. Fourth, magnesium-dependent phosphatidate cytidylyltransferase catalyzes the conversion of PA into CDP-diacylglycerol. Fifth, CDP-diacylglycerol--glycerol-3-phosphate 3-phosphatidyltransferase synthesizes phosphatidylglycerophosphate (PGP). Sixth, phosphatidylglycerophosphatase and protein-tyrosine phosphatase dephosphorylates PGP to form phosphatidylglycerol (PG). Last, cardiolipin synthase catalyzes the synthesis of cardiolipin by transferring a phosphatidyl group from a second CDP-diacylglycerol to PG. It requires a divalent metal cation cofactor.

Proteins:
Glycerol-3-phosphate dehydrogenase [NAD(+)], cytoplasmic (GPD1, P21695); 1-Acyl-sn-glycerol-3-phosphate acyltransferase epsilon (AGPAT5, Q9NUQ2); Phosphatidate cytidylyltransferase 2 (CDS2, O95674); CDP-diacylglycerol--glycerol-3-phosphate 3-phosphatidyltransferase, mitochondrial (PGS1, Q32NB8); Phosphatidylglycerophosphatase and protein-tyrosine phosphatase 1 (PTPMT1, Q8WUK0); Cardiolipin synthase (CRLS1, Q9UJA2); Glycerol-3-phosphate acyltransferase

Genes in the diagram:
GPAM

Metabolites:
Coenzyme A; Cytidine monophosphate; Cytidine triphosphate; Dihydroxyacetone phosphate; Glycerol 3-phosphate; Hydrogen Ion; Lauroyl-CoA; LysoPA(8:0/0:0); NAD; NADH; Octanoyl-CoA; PA(8:0/12:0); PG(16:0/16:0); Phosphate; Pyrophosphate; Water

Reactions among these elements:
1. Dihydroxyacetone phosphate + NADH => Glycerol 3-phosphate + NAD; catalyst: Glycerol-3-phosphate dehydrogenase [NAD(+)], cytoplasmic (GPD1)
2. Octanoyl-CoA + Glycerol 3-phosphate => Coenzyme A + LysoPA(8:0/0:0); catalyst: Glycerol-3-phosphate acyltransferase (GPAM)
3. LysoPA(8:0/0:0) + Lauroyl-CoA => Coenzyme A + PA(8:0/12:0); catalyst: 1-Acyl-sn-glycerol-3-phosphate acyltransferase epsilon

References:
PMID 16678169, PMID 21173190, PMID 22409430, PMID 18238778, PMID 16460752, PMID 24549054, PMID 7772607, PMID 14702039, PMID 17974005